Peptidoglycan biosynthesis in an organism or community that the file does not name
Subsystem of FNED7-bin-7_model_KBase_model (celawson87/reverseEcology), a genome-scale metabolic model of an organism or community that the file does not name. It holds 5 reactions and 6 genes.
The model file names no subsystems; reactions are grouped by the subsystem or pathway that their identifiers have in BiGG, VMH, KEGG or MetaCyc, so a group may be only a fragment of its pathway.

- H2O + Bactoprenyl diphosphate => Phosphate + 2 H+ + Undecaprenylphosphate in the cytosol_0. Undecaprenyl-diphosphate phosphohydrolase (EC 3.6.1.27), encoded by FNED7-bin-7.genome.CDS.429.
- Undecaprenylphosphate + UDPMurAc(oyl-L-Ala-D-gamma-Glu-L-Lys-D-Ala-D-Ala) <=> UMP + MurAc(oyl-L-Ala-D-gamma-Glu-L-Lys-D-Ala-D-Ala)-diphospho- undecaprenol in the cytosol_0. UDPMurAcoyl L Ala D gamma Glu L Lys D Ala D Ala undecaprenyl phosphate phospho N acetylmuramoyl pentapeptide transferase (EC 2.7.8.13), encoded by FNED7-bin-7.genome.CDS.829 or FNED7-bin-7.genome.CDS.480.
- Undecaprenylphosphate + UDP-N-acetylmuramoyl-L-alanyl-D-glutamyl-6-carboxy-L-lysyl-D-alanyl- D-alanine <=> UMP + Undecaprenyl-diphospho-N-acetylmuramoyl-L-alanyl-D-glutamyl-meso-2-6-diaminopimeloyl-D-alanyl-D-alanine in the cytosol_0. UDP N acetylmuramoyl L alanyl gamma D glutamyl meso 2 6 diaminopimeloyl D alanyl D alanine undecaprenyl phosphate phospho N acetylmuramoyl pentapeptide transferase (EC 2.7.8.13), encoded by FNED7-bin-7.genome.CDS.480 or FNED7-bin-7.genome.CDS.829.
- UDP-N-acetylglucosamine + Undecaprenyl-diphospho-N-acetylmuramoyl-L-alanyl-D-glutamyl-meso-2-6-diaminopimeloyl-D-alanyl-D-alanine <=> UDP + Undecaprenyl-diphospho-N-acetylmuramoyl--N-acetylglucosamine-L-ala-D-glu-meso-2-6-diaminopimeloyl-D-ala-D-ala in the cytosol_0. UDP N acetyl D glucosamine undecaprenyl diphospho N acetylmuramoyl L alanyl gamma D glutamyl meso 2 6 diaminopimeloyl D alanyl D alanine 4 beta N acetylglucosaminlytransferase (EC 2.4.1.227), encoded by FNED7-bin-7.genome.CDS.832 or FNED7-bin-7.genome.CDS.831 or FNED7-bin-7.genome.CDS.483.
- UDP-N-acetylglucosamine + MurAc(oyl-L-Ala-D-gamma-Glu-L-Lys-D-Ala-D-Ala)-diphospho- undecaprenol <=> UDP + Undecaprenyl-diphospho-N-acetylmuramoyl-(N-acetylglucosamine)-L-alanyl-gamma-D-glutamyl-L-lysyl-D-alanyl-D-alanine in the cytosol_0. UDP N acetyl D glucosamine N acetyl alpha D muramyloyl L Ala gamma D Glu L Lys D Ala D Ala diphosphoundecaprenol 4 beta N acetylglucosaminlytransferase (EC 2.4.1.227), encoded by FNED7-bin-7.genome.CDS.483 or FNED7-bin-7.genome.CDS.831 or FNED7-bin-7.genome.CDS.832.